One subsystem of AGORA2 Escherichia coli HM46, a genome-scale metabolic model of Escherichia coli HM46, version 2.01: 583 reactions and 114 genes.

1. Demand for ATP, Cytosolic
   ATP + Water → ADP + proton + hydrogenphosphate  (cytosol)

2. DNA replication
   → DNA replication  (cytosol)
   Genes: unknown gene and (HM46_RS17045 or WP_001281252.1) and unknown gene and HM46_RS08050 and HM46_RS17335 and (WP_000059111.1 or HM46_RS14905) and unknown genes and (WP_001295576.1 or HM46_RS09170) and HM46_RS07185 and HM46_RS04785 and HM46_RS04700 and (HM46_RS04970 or WP_000918848.1) and HM46_RS14900 and HM46_RS16020 and unknown gene and (HM46_RS23920 or WP_019843200.1 or HM46_RS13410) and HM46_RS18050 and HM46_RS00110 and HM46_RS12375 and (WP_000072067.1 or HM46_RS14890) and unknown gene

3. Protein biosynthesis
   → Protein biosynthesis  (cytosol)
   Genes: HM46_RS10505 and HM46_RS05735 and unknown gene and HM46_RS22840 and HM46_RS12685 and HM46_RS02530 and HM46_RS23595 and HM46_RS11895 and HM46_RS23605 and (HM46_RS22805 or WP_000004443.1) and HM46_RS21435 and HM46_RS02175 and HM46_RS16460 and HM46_RS20785 and HM46_RS10105 and HM46_RS16010 and (HM46_RS06275 or HM46_RS18055) and HM46_RS14910 and HM46_RS14640 and HM46_RS15670 and unknown gene and HM46_RS22410 and HM46_RS02805 and HM46_RS00935 and unknown gene and HM46_RS12700 and HM46_RS22415 and HM46_RS22895 and HM46_RS10085 and HM46_RS22955 and HM46_RS22965 and HM46_RS22860 and HM46_RS00185 and HM46_RS14645 and HM46_RS22885 and unknown gene and HM46_RS22850 and HM46_RS22890 and HM46_RS10095 and HM46_RS22855 and HM46_RS22950 and HM46_RS22930 and (HM46_RS03880 or HM46_RS13075) and HM46_RS22920 and HM46_RS05535 and HM46_RS12420 and HM46_RS22940 and HM46_RS22915 and HM46_RS22910 and HM46_RS05540 and HM46_RS19375 and HM46_RS22945 and HM46_RS22960 and HM46_RS22970 and HM46_RS10100 and (HM46_RS22865 or HM46_RS06270) and HM46_RS05730 and HM46_RS04965 and HM46_RS02545 and HM46_RS23600 and HM46_RS22905 and HM46_RS22875 and HM46_RS22880 and HM46_RS14430 and HM46_RS22900 and HM46_RS10110 and HM46_RS22935 and HM46_RS00920 and HM46_RS15620 and HM46_RS20605 and HM46_RS19380 and HM46_RS05435 and HM46_RS22925 and HM46_RS12690 and HM46_RS08000 and HM46_RS22975 and HM46_RS00090

4. RNA transcription
   → RNA transcription  (cytosol)
   Genes: (HM46_RS18260 or WP_000575121.1) and HM46_RS22845 and HM46_RS04920 and HM46_RS02535 and (HM46_RS14915 or WP_000239730.1) and (WP_001031055.1 or HM46_RS05455) and HM46_RS23590 and (HM46_RS04975 or WP_000437371.1) and unknown gene and HM46_RS21180 and HM46_RS23585 and unknown genes

Boundary reactions, cytosol, leaves the system: 4-Hydroxy-benzyl alcohol; 5-deoxyribose; 5-Methylthio-D-ribose; S-Adenosyl-4-methylthio-2-oxobutanoate; glycolaldehyde; Hydroquinone; Sodium; Biotin; 5-Deoxyadenosine; glycine betaine; KDO(2)-lipid IV(A) with laurate; [ThiS protein].

Boundary reactions, cytosol, both ways: 4,5-dihydroxy-2,3-pentanedione; Produced biomass; 5,6-Dimethylbenzimidazole; Sulfur; Thiocarboxy-[ThiS protein].

Boundary reactions, extracellular space, both ways: 1,5-Diaminopentane; 1-hydroxy S-ibuprofen; 1-hydroxy S-ibuprofen-glucuronide; 1-OH-midazolam-glucuronide; 1-OH-midazolam; 2-Dehydro-3-deoxy-D-gluconate; 2-Demethylmenaquinone 8; 2-hydroxy-atorvastatin-acid / ortho-hydroxy-atorvastatin acid; 2-hydroxy-atorvastatin-acyl-glucuronide; 2-hydroxy-atorvastatin-lactone / ortho-hydroxy-atorvastatin lactone; 2-hydroxy-atorvastatin-lactone-glucuronide; 2-hydroxy-S-ibuprofen; 2-hydroxy S-ibuprofen-glucuronide; 2-Oxobutanoate; 2-Hydroxycarbamazepine; 2-Hydroxy Carbamazepine Glucuronide; 2-Hydroxymetronidazole; 2-Hydroxymetronidazole Glucuronide; (3,4-dihydroxyphenyl)acetate; L-dopa; 3-hydroxy S-ibuprofen; 3-hydroxy S-ibuprofen-glucuronide; 3-Hydroxyphenylacetate; 3-methoxy-acetaminophen; 3-Hydroxycarbamazepine; 3-Hydroxy Carbamazepine Glucuronide; 3-Hydroxydesloratadine; 3-Hydroxydesloratadine Glucuronide; 3-Hydroxy N-Desethylamiodarone (3-Hydroxy_MDEA) (M8); 3-Hydroxy N-Desethylamiodarone Glucuronide (3-Hydroxy_MDEA_Glc) (M15); 3-Hydroxymorphinan; 3-Hydroxymorphinan O-Glucuronide; 4-Aminobutanoate; 4-Aminobenzoate; 4-Dehydroxytempol; 4-Dehydroxytempol 1-O-Glucuronide; 4-OH-midazolam-glucuronide; (4-hydroxyphenyl)acetaldehyde; 4-Hydroxydiclofenac; 4-Hydroxydiclofenac Glucuronide; 4-Hydroxybenzyl Ketoprofen; 4-Hydroxybenzyl Ketoprofen Glucuronide; 4-Hydroxy Levamisole (M1); 4-Hydroxy Levamisole Glucuronide; 4-Hydroxymethamphetamine; 4-Hydroxymethamphetamine Glucuronide; 4-Hydroxypropanolol; 4-Hydroxypropranolol Glucuronide; 4-Hydroxytriazolam; 4-Hydroxy Triazolam Glucuronide; 4-Hydroxyvoriconazole; 4-Hydroxyvoriconazole Glucuronide; 4-OH-midazolam; 5-Aminosalicylic Acid (Mesalamine); 5-Fluorouracil; 5-Methyltetrahydrofolate; 5-Hydroxy-Sulfapyridine; 5-Hydroxy-Sulfapyridine-O-Glucuronide; 5-hydroxy-fluvastatin; 5-hydroxy-fluvastatin-glucuronide; 6-beta-OH-gliclazide; 6-beta-OH-gliclazide-glucuronide; 6-hydroxy-fluvastatin; 6-hydroxy-fluvastatin-glucuronide; 7-Aminoclonazepam; 7-beta-OH-gliclazide; 7-beta-OH-gliclazide-glucuronide; 7-Dehydrochenodeoxycholate; 3alpha,12alpha-Dihydroxy-7-oxo-5beta-cholanate; 7-hydroxy-Efavirenz; 7-hydroxy-Efavirenz Glucuronide; 8,14-Dihydroxyefavirenz; 8,14-Dihydroxyefavirenz Glucuronide; 8-hydroxy-Efavirenz; 8-hydroxy-Efavirenz Glucuronide; chenodeoxycholate; L-cysteate(1-); N-Hydroxylated Phenacetin; N-Hydroxylated Phenacetin Glucuronide; R-6-Hydroxywarfarin; R-6-Hydroxywarfarin Glucuronate; R-7-Hydroxywarfarin; R-7-Hydroxy Warfarin Glucuronate; R-8-Hydroxywarfarin; R-8-Hydroxywarfarin Glucuronate; S-4-Hydroxywarfarin; S-4-Hydroxywarfarin Glucuronate; S-6-Hydroxywarfarin; S-6-Hydroxywarfarin Glucuronate; Acetate; N-Acetyl-5-Aminosalicylic Acid; Acetyl 4-Aminobenzoylglycine; Acetyl 4-Aminobenzoylglycine Glucuronide; Acetoacetate; Acetaldehyde; N-acetyl-D-glucosamine; N-Acetylisoniazid; acetaminophen/ paracetamol; Acetaminophen Glucuronide; Acetaminophen glucuronide; Adenosine; Adenosylcobalamin; 2-Oxoglutarate; D-alanine; L-alanine; L-alanyl-L-aspartate; L-alanyl-L-glutamine; L-alanyl-L-glutamate; L-alanylglycine; L-alanyl-L-histidine; L-alanyl-L-leucine; L-alanyl-L-threonine; Allantoin; 4-Hydroxyalprazolam; 4-Hydroxyalprazolam Glucuronide; Alpha-Hydroxyalprazolam; Alpha-Hydroxyalprazolam Glucuronide; Desmethylalfentanil (AM14); Desmethylalfentanil Glucuronide (AM14 Glucuronide); AM1c (cyclosporine); AM1c-glucuronide (cyclosporine); N-(4-Hydroxyphenyl)Propanamide (AM5); N-(4-Hydroxyphenyl)Propanamide Glucuronide (AM5 Glucuronide); Desmethylnoralfentanil (AM6); Desmethylnoralfentanil Glucuronide (AM6 Glucuronide); Amiodarone; Carboxylamiodarone (M12); Carboxylamiodarone Glucuronide (M19); Amiodarone Glucuronide (M16); 4-Aminobenzoylglycine; 4-Aminobenzoylglycine Glucuronide; Oxidation Product Of M3 M6; Amantadine M6 Glucuronide; 7-Amino Nitrozepam; L-arabinose; Arbutin; L-arginine; L-asparagine; arsenite; arsenate; L-aspartate; atorvastatin-acid; atorvastatin-acyl-glucuronide / G2; atorvastatin-ether-glucuronide -G1; atorvastatin-lactone; atorvastatin-lactone-ether-glucuronide / G3; (R)-3-hydroxybutyrate; (Bis-(P-Hydroxyphenyl)-Pyridyl-2-Methane; Bis-(P-Hydroxy-Phenyl)-Pyridyl-2-Methane Glucuronide; BILR 355.

Boundary reactions, extracellular space, both ways: BILR M10; BILR M12; BILR M14; BILR M15; BILR M16; BILR M7; Bosentan; Bosentan Glucuronide; Biotin; Butyrate; butanesulfonate; benzoate; Benzoic Acid Glucuronide; Benzamide; calcium(2+); S-carboxy ibuprofen; S-carboxy ibuprofen glucuronide; Cob(I)alamin; Cob(II)alamin; Carbamazepine; Carbamazepine Glucuronide; Cadmium; CD6168; CD6168 Glucuronide; L-cysteinylglycine; Chloramphenicol; Chloramphenicol 3-Glucuronide; Choline; Cholate; Citrate; Chloride; Celecoxib; Carboxycelecoxib; Carboxycelecoxib Glucuronide; Celecoxib Glucuronide; Clopidogrel Carboxylic Acid; Clopidogrel Acyl-Beta-D-Glucuronide; Carbon dioxide; Co2+; L-Carnitine; cerivastatin-M1; cerivastatin-M23; cytosine; crotonobetaine; Cu2+; cerivastatin-M1-glucuronide; cerivastatin-M23-glucuronide; Cyanate; Cytidine; Clonazepam; Deaminated Amiodarone (M5); Deaminated Amiodarone Glucuronide (M14); 2-deoxyadenosine; Diclofenac; Diclofenac Acyl Glucuronide; deoxycholic acid; Deoxycytidine; Di-N-Desethylamiodarone (DDEA); Di-N-Desethylamiodarone Glucuronide Conjugate (DDEA_Glc); Desmethylastemizole; Desmethylastemozole Glucuronide; Gemcitabine; 2,2-Difluorodeoxyuridine; glycochenodeoxycholate; Deoxyguanosine; 5,6-Dihydro-5-fluorouracil; 2,3-dihydroxicinnamic acid; 3-(2,3-Dihydroxyphenyl)propanoate; Digoxin; Digoxin 16-Glucuronide; Deoxyinosine; Deleobuvir; Deleobuvir Glucuronide; Dimethylamine; Dimethyl sulfide; Dimethyl sulfoxide; 5-O-Desmethyl Donepezil; 6-O-Desmethyldonepezil; Donepezil Metabolite M11; Donepezil Metabolite M12; Donepezil Metabolite M13; Donepezil Metabolite M14; Donepezil Metabolite M9; Etravarine Dihydroxylated (M4, M5, M6); Etravarine Dihydroxylated Glucuronide; Dihydroxyvoriconazole; Dihydroxyvoriconazole Glucuronide; Dopamine; 2-deoxy-D-ribose; Deoxyuridine; Dextrorphan; Dextrorphan O-Glucuronide; Efavirenz; Efavirenz Glucuronide; Eltrombopag; Eltrombopag Glucuronide (M2); Eltrombopag M3 (Glucuronide Conjugate); Eltrombopag M4 (Glucuronide Conjugate); Estradiol c; 17beta-estradiol 3-glucosiduronic acid; Estriol c; 16-Glucuronide-estriol; Estrone cytosol; estrone 3-glucosiduronic acid; Ethanolamine; ethanesulfonate; Ethanol; Ezetimibe; Ezetimibe Glucuronide; formaldehyde; 5-Fluorocytosine; Fe2+; Fe3+; Ferrichrome; Folate; Formate; D-Fructose; D-Fructuronate; L-Fucose 1-phosphate; Fumarate; fluvastatin; fluvstatin-glucuronide; des-isopropyl-dihydro-fluvastatin-tetranor; des-isopropyl-dihydro-fluvastatin-tetranor-glucuronide; D-Glucose 6-phosphate; D-Galactose; D-Galactarate; D-Galactonate; galactitol; D-Galacturonate; D-Glucosamine; gamma-butyrobetaine; glycocholate; glucuronide-conjugate of 3-methoxy-acetaminophen; D-glucose; D-gluconate; D-glucarate(2-); D-glucuronate; L-glutamine; Galantamine; Galantamine Glucuronide; L-glutamate; Glycine; Glycyl-L-asparagine; Glycyl-L-aspartate; glycine betaine; Glycerol; Glycerol 3-phosphate; glycolate; Gly-Cys.

Boundary reactions, extracellular space, both ways: Glycyl-L-glutamine; Glycyl-L-glutamate; Glycylleucine; Glycyl-L-methionine; Glycylphenylalanine; Glycylproline; Glycyl-L-tyrosine; Gemfibrozil; Gemfibrozil 1-O-Beta-Glucuronide; Gemfibrozil M1 (4-Ring Hydroxylated Metabolite); Gemfibrozil M2 (Benzyl Alcohol Metabolite); Gemfibrozil M3 (Benzoic Acid Metabolite); M3 Glucuronide; M2 Glucuronide; M1 Glucuronide; Guanosine; glucuronide-thiomethyl-acetaminophen conjugate; proton; Hydrogen; Water; Hexadecanoate (n-C16:0); hexanesulfonate; Hg2+; L-histidine; Hesperetin; Hesperetin 3,7-Diglucuronide; Hesperetin 3-O-Glucuronide (Aglycone Of Hesperidin); Hesperetin 3-O-Sulfate; Hesperetin 3-O-Glucuronide 7-Sulfate; Hesperetin 7-O-Glucuronide (Aglycone Of Hesperidin); Hesperetin 7-O-Sulfate; Hesperetin 7-O-Glucuronide 3-Sulfate; Hypoxanthine; ibuprofen-S; ibuprofen acyl glucuronide; L-Idonate; L-isoleucine; Indomethacin; Indomethacin Glucuronide; indole-3-acetate; Indole; Inosine; Indinavir; Indanyl Glucuronide M1; Isethionic acid; Isoniazid; Isosorbide 5-Mononitrate; Isosorbide 5-Mononitrate 2-Beta-D-Glucuronide; potassium; Ketoprofen (2-(3-Benzoylphenyl)Propionic Acid); Ketoprofen Glucuronide; D-lactate; L-lactate; Lactulose; Lactose; L-leucine; Losartan-E3174/ losartan-M6; Losartan; Losartan-N1-glucuronide; Losartan-M4 (glucuronide derivative); Losartan-N2-glucuronide / Losartan-M7; L-lysine; L-malate; Maltose; Maltohexaose; maltotriose; D-Mannose; D-Mannose 6-phosphate; mannotriose (beta-1,4); Midazolam; Midazolam Glucuronide; Midazolam-Glucuronide; methanol; D-Methionine; L-methionine; L-methionyl-L-alanine; L-methionine-R-sulfoxide; L-Methionine Sulfoxide; magnesium; Misonidazole; Misonidazole Glucuronide; Mn2+; D-Mannitol; 3-(n-Morpholino)Propanesulfonic Acid; Menaquinone 7; Menaquinone 8; Morphine; Morphine 3-Glucuronide; Morphine 6-Glucuronide; methanesulfonate; Metronidazole; Metronidazole Beta-D-Glucuronide; Sodium; Nicotinate; Nicotinamide; Nitrosochloramphenicol; Ammonium; NMN; Nitrite; Nitrate; Nisoldipine (M5); Nisoldipine (M5) Glucuronide; Norverapamil; Norverapamil Glucuronide; Nitrazepam, Benzalin, Neozepam; O2; octadecanoate (n-C18:0); O-Desmethylepigalantamine; O-Desmethylepigalantamine Glucuronide; O-Desmethylgalantamine; O-Desmethylgalantamine Glucuronide; Etravarine Monohydroxylated (M1, M2, M3); Etravarine Monohydroxylated Glucuronide (M7); P-Hydroxyphenobarbital; Phenobarbital O-Glucuronide; Ornithine; oxalate(2-); phenylacetate; Lead; p-Cresol; L-phenylalanine; Protoheme; p-hydroxyphenylpropionic acid; 3-(3-Hydroxyphenyl)Propionate Glucuronide; Phenacetin Glucuronide; hydrogenphosphate; Pimelate; (R)-Pantothenate; Propionate; Diphosphate; Phenylpropanoate; L-proline; Probenecid; Probenecid Acyl Beta-D-Glucuronide; Prontosil; Prontosil Glucuronide; Propranolol; Propranolol Glucuronide; Paroxetine Mi; Paroxetine Mii; Paroxetine Mii Glucuronide; Paroxetine Mi Glucuronide; Putrescine; pitavastatin; pitavastatin-glucuronide; pravastatin; pravastatin glucuronide; Pyridoxamine; Pyridoxal; Pyridoxine.

Boundary reactions, extracellular space, both ways: R406; Lactam N-Glucuronide Of R406; R529; Glucuronide R529; R788 (Fostamatinib); Regorafenib; regorafenib-N-ß-glucuronide; Repaglinide; Repaglinide Acyl-Beta-D-Glucuronide; D-ribose; Riboflavin; L-Rhamnose; SKF 104557 (N-Despropyl Ropinirole); SKF 104557 Carbamyl Glucuronide; SKF 96990; SKF 96990 Glucuronide; Hydroxy Ropinirole; SKF 89124 Glucuronide; rosuvastatin; rosuvastatin-glucuronide; Salicin; Sb-611855 (Intermediate Of M3); Sb_Y (Intermediate Of M4); D-glucitol; SCH 488128; SCH 57871; SCH 57871 Glucuronide; selenate; selenite; D-serine; L-serine; Nw 1689 (N-Dealkylated Safinamide); Nw 1689 Acyl Glucuronide; Sulfathiazole; Sulfathiazole Glucuronide; Siroheme; simvastatin-acyl-glucuronide; 2-Sulfamoylacetylphenol; 2-Sulfamoylacetylphenol Glucuronide; simvastatin dihydroxy acid form; SN-38; SN38 glucuronide; sulfate; Spermidine; Sulfinpyrazone; Sulfinpyrazone Glucuronide; Sulfinpyrazone Sulfone; Sulfinpyrazone Sulfone Glucuronide; Sitagliptin; Sitagliptin M3 (Ether Glucuronide Conjugate Of A Hydroxylated Derivative); Sitagliptin M4 (N-Carbomyl Glucuronide Conjugate); Succinate; Sucrose; sulfoacetate; D-Tagaturonate; N-(2-Methyl-3-Chlorophenyl)-Anthranilic Acid; Taurine; taurocholate; taurochenodeoxycholate; Taurodeoxycholic acid; Troglitazone; Troglitazone Glucuronide; 5,6,7,8-Tetrahydrofolate; Thiamin; L-threonine; thiomethyl-sulphoxide-conjugate-acetaminophen; Thymidine; Tolfenamic Acid; Tolfenamic Acid 1A; Tolfenamic Acid 1B; Tolfenamic Acid 1X; Tolfenamic Acid 2; Tolfenamic Acid 2A; Tolfenamic Acid 3; Tolfenamic Acid 4; N-(2-Hydroxymethyl-3-Chlorophenyl)-Anthranilic Acid; N-(2-Hydroxymethyl-3-Chloro-4-Hydroxyphenyl)-Anthranilic Acid; N-(2-Formyl-3-Chlorophenyl) Anthranilic Acid; N-(2-Methyl-3- Chloro-4-Hydroxyphenyl)-Anthranilic Acid; Tolfenamic Acid M4A; N-(2-Methyl-3-Chloro-5-Hydroxyphenyl)-Anthranilic Acid; Tolfenamic Acid M5A; Tolfenamic Acid M5B; N-(2-Carboxy-3-Chlorophenyl)-Anthranilic Acid; N-(2-Methyl-3-Chloro-4-Metoxyphenyl)-Anthranilic Acid; Telmisartan; Telmisartan Glucuronide; trimethylamine; thiomethyl-conjugate-acetaminophen; Trimethylamine N-oxide; Tolcapone; Tolcapone N-Acetyl Amino Metabolite; Tolcapone N-Acetyl Amino Glucuronide; Tolcapone Amine Derivative; Tolcapone Amine Glucuronide; Tolcapone 3-Beta-D-Glucuronide; Tempol 1-O-Glucuronide And 4-O-Glucoside; Tempol 4-O-Glucoside; Tempol 4-O-Glucuronide; Tempol Hydroxylamine; Trehalose; L-tryptophan; thiomethyl-sulphoxide-acetaminophen-glucuronide; thiosulfate(2-); tetradecanoate (n-C14:0); L-tyrosine; uracil; Uridine; L-valine; Xanthine; aldehydo-D-xylose; Zinc.

Subsystem: Exchange/demand reaction